AGORA2 Escherichia coli P0299438 2: Vitamin B12 metabolism
Organism: Escherichia coli P0299438 2
20 reactions and 11 genes.

reaction | equation | compartment | EC | gene rule | PMID
ADCPS1: adenosylcobinamide-phosphate synthase | adenosyl-cobyric acid + 1-Aminopropan-2-ol + ATP → Adenosyl cobinamide + ADP + proton + hydrogenphosphate | cytosol | 6.3.1.10 | 1116152.3.902.peg | -
ADOCBIK: Adenosyl cobinamide kinase | Adenosyl cobinamide + ATP → Adenosyl cobinamide phosphate + ADP + proton | cytosol | 2.7.1.156 | ECP02994382_RS09605 | -
ACBIPGT: Adenosyl cobinamide phosphate guanyltransferase | Adenosyl cobinamide phosphate + GTP + proton → Adenosine-GDP-cobinamide + Diphosphate | cytosol | 2.7.1.156 | 1116152.3.1869_35.peg | -
ADOCBLS: Adenosylcobalamin 5-phosphate synthase | Adenosine-GDP-cobinamide + N1-(alpha-D-ribosyl)-5,6-dimethylbenzimidazole → Adenosylcobalamin + GMP + proton | cytosol | 3.1.3.73 | 1116152.3.1868_37.peg | -
CBLAT: cob(I)alamin adenosyltransferase | ATP + Cob(I)alamin + proton ⇌ Adenosylcobalamin + triphosphate(5-) | cytosol | 2.5.1.17 | - | -
CBIAT: Cobinamide adenyltransferase | ATP + Cobinamide + proton ⇌ Adenosyl cobinamide + triphosphate(5-) | cytosol | 2.5.1.17 | ECP02994382_RS02035 | -
ADOCBIK2: Adenosyl cobinamide kinase (GTP) | Adenosyl cobinamide + GTP → Adenosyl cobinamide phosphate + GDP + proton | cytosol | 2.7.1.156 | ECP02994382_RS09605 | -
ADCPS2: adenosylcobinamide-phosphate synthase | adenosyl-cobyric acid + D-1-Aminopropan-2-ol O-phosphate + ATP → Adenosyl cobinamide phosphate + ADP + proton + hydrogenphosphate | cytosol | 6.3.1.10 | 1116152.3.902.peg | -
CPC4MT: precorrin-4 C11-methyltransferase | S-Adenosyl-L-methionine + cobalt-precorrin 4 → S-Adenosyl-L-homocysteine + cobalt-precorrin 5 + proton | cytosol | 2.1.1.133 | - | -
P1CM: S adenosyl L methionine precorrin 1 C methyltransferase | S-Adenosyl-L-methionine + Precorrin 1 ⇌ S-Adenosyl-L-homocysteine + dihydrosirohydrochlorin | cytosol | - | ECP02994382_RS17620 | -
UPP3MT3: S adenosyl L methionine uroporphyrinogen III C methyltransferase | S-Adenosyl-L-methionine + Uroporphyrinogen III ⇌ S-Adenosyl-L-homocysteine + proton + Precorrin 1 | cytosol | - | ECP02994382_RS17620 | -
SHCHD2: sirohydrochlorin dehydrogenase (NAD) | dihydrosirohydrochlorin + Nicotinamide adenine dinucleotide → proton + Nicotinamide adenine dinucleotide - reduced + sirohydrochlorin | cytosol | 1.3.1.76, 2.1.1.107 | 1116152.3.3459_1.peg or 1116152.3.3459_1.peg | -
SHCHF: sirohydrochlorin ferrochelatase | Fe2+ + sirohydrochlorin → 3 proton + Siroheme | cytosol | 2.1.1.107, 1.3.1.76, 4.99.1.4 | ECP02994382_RS17620 | -
CPC5MT: precorrin-5 C1-methyltransferase | S-Adenosyl-L-methionine + cobalt-precorrin 5 + Water → Acetaldehyde + S-Adenosyl-L-homocysteine + cobalt-precorrin 6 + proton | cytosol | 2.1.1.- | - | -
CPPPGO2: Oxygen Independent coproporphyrinogen-III oxidase | 2 S-Adenosyl-L-methionine + Coproporphyrinogen III → 2 Carbon dioxide + 2 5-Deoxyadenosine + 2 L-methionine + Protoporphyrinogen IX | cytosol | 1.3.99.22 | ECP02994382_RS20505 | -
PPPGO3: protoporphyrinogen oxidase (anaerobic) | 3 Fumarate + Protoporphyrinogen IX → Protoporphyrin + 3 Succinate | cytosol | 1.3.3.4 | ECP02994382_RS20395 | -
CYRDAR: cob(II)yrinic acid a,c-diamide reductase | 2 Cob(II)yrinate a,c diamide + Nicotinamide adenine dinucleotide - reduced → 2 Cob(I)yrinate a,c diamide + proton + Nicotinamide adenine dinucleotide | cytosol | 1.16.8.1 | - | -
CYRDAAT: cob(I)yrinic acid a,c-diamide adenosyltransferase | ATP + Cob(I)yrinate a,c diamide + proton → Adenosyl cobyrinate diamide + triphosphate(5-) | cytosol | 2.5.1.17 | 1116152.3.395_29.peg | -
LTHRK: L threonine kinase | ATP + L-threonine → ADP + proton + L-Threonine O-3-phosphate | cytosol | 2.7.1.177 | - | -
RZ5PP: alpha-ribazole 5-phosphate phosphatase | N1-(5-Phospho-alpha-D-ribosyl)-5,6-dimethylbenzimidazole + Water → hydrogenphosphate + N1-(alpha-D-ribosyl)-5,6-dimethylbenzimidazole | cytosol | 3.1.3.- | ECP02994382_RS01340 | -